Streptomycin biosynthesis - Escherichia coli DH1
KEGG pathway edj00521
Organism: Escherichia coli DH1 (Prokaryotes > Bacteria > Enterobacteria > Escherichia)
Projected from a reference pathway through KEGG orthologs, so not all of it need apply to this organism.
Class: Metabolism > Biosynthesis of other secondary metabolites

Streptomycin is an aminocyclitol-aminoglycoside antibiotic produced by Streptomyces griseus. Streptomycin consists of aminocyclitol (streptidine), 6-deoxyhexose (streptose), and N-methyl-L-glucosamine moieties, which are formed by independent biosynthetic pathways. All of the moieties are derived from D-glucose. The streptidine moiety is synthesized via myo-inositol, which is then oxidized at C-1 and transaminated to give scyllo-inosamine. After phosphorylation, the compound is transamidinated by arginine. The same procedure is repeated at the C-3 position. The streptose moiety is made from D-glucose via a dTDP-glucose pathway. The exact biosynthetic route for the N-methyl-L-glucosamine moiety is unknown, though the biosynthetic gene cluster have been proposed.

dTDP-L-Rha biosynthesis, Glc-1P => dTDP-L-Rha (module M00793, complete in this genome)
(1) D-Glucose 1-phosphate => dTDP-glucose. dTTP + D-Glucose 1-phosphate <=> Diphosphate + dTDP-glucose (R02328, EC 2.7.7.24). Catalysed by glucose-1-phosphate thymidylyltransferase: rfbA (ECDH1ME8569_1976), rffH (ECDH1ME8569_3671).
(2) dTDP-glucose => dTDP-4-oxo-6-deoxy-D-glucose. dTDP-glucose <=> dTDP-4-oxo-6-deoxy-D-glucose + H2O (R06513, EC 4.2.1.46). Catalysed by dTDP-glucose 4,6-dehydratase: rfbB (ECDH1ME8569_1978), rffG (ECDH1ME8569_3670).
(3) dTDP-4-oxo-6-deoxy-D-glucose <=> dTDP-4-dehydro-beta-L-rhamnose (R06514, EC 5.1.3.13). Catalysed by dTDP-4-dehydrorhamnose 3,5-epimerase: rfbC (ECDH1ME8569_1975).
(4) dTDP-4-dehydro-beta-L-rhamnose => dTDP-L-rhamnose. dTDP-L-rhamnose + NADP+ <=> dTDP-4-dehydro-beta-L-rhamnose + NADPH + H+ (R02777, EC 1.1.1.133). Catalysed by dTDP-4-dehydrorhamnose reductase: rfbD (ECDH1ME8569_1977).

Further reactions
- D-Glucose 1-phosphate <=> D-Glucose 6-phosphate (R08639, EC 5.4.2.2). Catalysed by phosphoglucomutase: pgm (ECDH1ME8569_0646).
- 1D-myo-Inositol 3-phosphate => myo-Inositol. 1D-myo-Inositol 3-phosphate + H2O <=> myo-Inositol + Orthophosphate (R01187, EC 3.1.3.25). Catalysed by myo-inositol-1(or 4)-monophosphatase: suhB (ECDH1ME8569_2460).
- D-Glucose => D-Glucose 6-phosphate. ATP + D-Glucose <=> ADP + D-Glucose 6-phosphate (R00299, EC 2.7.1.2). Catalysed by glucokinase: glk (ECDH1ME8569_2327).

Compounds on the reference map, across all species
D-Glucose; D-Glucose 6-phosphate; D-Glucose 1-phosphate; myo-Inositol; Streptomycin; dTDP-4-dehydro-beta-L-rhamnose; 2,4,6/3,5-Pentahydroxycyclohexanone; dTDP-glucose; Streptidine 6-phosphate; Streptomycin 6-phosphate; 1-Amino-1-deoxy-scyllo-inositol; Dihydrostreptomycin 6-phosphate; 1-Amino-1-deoxy-scyllo-inositol 4-phosphate; 1-Guanidino-1-deoxy-scyllo-inositol 4-phosphate; 1D-1-Guanidino-3-amino-1,3-dideoxy-scyllo-inositol; dTDP-L-rhamnose; dTDP-L-dihydrostreptose; 1D-myo-Inositol 3-phosphate; 1-Guanidino-1-deoxy-scyllo-inositol; 1D-1-Guanidino-1-deoxy-3-dehydro-scyllo-inositol; O-(1->4)-alpha-L-Dihydrostreptosyl-streptidine 6-phosphate; NDP-N-methyl-L-glucosamine; N1-Amidinostreptamine 6-phosphate; dTDP-4-oxo-6-deoxy-D-glucose

Modules complete in this genome
- dTDP-L-Rha biosynthesis, Glc-1P => dTDP-L-Rha (M00793)

Related pathways
- Polyketide sugar unit biosynthesis
